Galactose metabolism in an organism or community that the file does not name
Subsystem of target_model_Cluster02_nrps_t1pks (kaist-sbml/gem), a genome-scale metabolic model of an organism or community that the file does not name. It holds 15 reactions and 7 genes.

1. protein-N(pi)-phosphohistidine:galactitol 1-phosphotransferase
   galactitol + Protein N(pi)-phospho-L-histidine <-> a [protein]-L-histidine + galactitol 1-phosphate  (cytoplasm)
   Genes: XNR_RS01520 and XNR_RS11840

2. protein-N(pi)-phosphohistidine:lactose 6-phosphotransferase
   Lactose + Protein N(pi)-phospho-L-histidine <-> lactose 6-phosphate + a [protein]-L-histidine  (cytoplasm)
   Genes: XNR_RS01520 and XNR_RS11840

3. protein-N(pi)-phosphohistidine:D-galactosamine 6-phosphotransferase
   Protein N(pi)-phospho-L-histidine + D-galactosamine <-> D-galactosamine 6-phosphate + a [protein]-L-histidine  (cytoplasm)
   Genes: XNR_RS01520 and XNR_RS11840

4. protein-N(pi)-phosphohistidine:N-acetyl-D-galactosamine 6-phosphotransferase
   N-acetyl-D-galactosamine + Protein N(pi)-phospho-L-histidine <-> N-acetyl-D-galactosamine 6-phosphate + a [protein]-L-histidine  (cytoplasm)
   Genes: XNR_RS01520 and XNR_RS11840

5. Lactose galactohydrolase
   Lactose + H2O <-> D-Galactose + alpha-D-glucose  (cytoplasm)
   Genes: XNR_RS02555 or XNR_RS08350

6. rxn03838
   H2O + (1->6)-beta-D-glucan <-> D-Galactose + Melibiose  (cytoplasm)
   Genes: XNR_RS13925

7. a-galactosidase (stachyose)
   D-Galactose + Raffinose <-> H2O + stachyose  (cytoplasm)
   Genes: XNR_RS13925

8. Stachyose fructohydrolase
   H2O + stachyose <-> (1->6)-beta-D-glucan + D-Fructose  (cytoplasm)
   Genes: XNR_RS03045 or XNR_RS03070

9. Raffinose fructohydrolase
   H2O + Raffinose <-> D-Fructose + Melibiose  (cytoplasm)
   Genes: XNR_RS03045 or XNR_RS03070

10. Galactosylglycerol galactohydrolase
   H2O + Galactosylglycerol <-> D-Galactose + Glycerol  (cytoplasm)
   Genes: XNR_RS13925

11. Galactan galactohydrolase
   H2O <-> D-Galactose + Galactan  (cytoplasm)
   Genes: XNR_RS02555 or XNR_RS08350

12. Raffinose galactohydrolase
   H2O + Raffinose <-> Sucrose + D-Galactose  (cytoplasm)
   Genes: XNR_RS13925

13. Melibiitol galactohydrolase
   H2O + Melibiitol <-> D-Sorbitol + D-Galactose  (cytoplasm)
   Genes: XNR_RS13925

14. 3-O-alpha-D-Galactosyl-1D-myo-inositol galactohydrolase;
   1-alpha-D-Galactosyl-myo-inositol + H2O <-> D-Galactose + myo-Inositol  (cytoplasm)
   Genes: XNR_RS13925

15. Epimelibiose galactohydrolase
   H2O + Epimelibiose <-> D-Galactose + D-Mannose  (cytoplasm)
   Genes: XNR_RS13925

Genes: XNR_RS03045, XNR_RS03070, XNR_RS01520, XNR_RS11840, XNR_RS13925, XNR_RS02555, XNR_RS08350